# Cardiolipin Biosynthesis CL(18:1(9Z)/18:0/20:2(11Z,14Z)/20:5(5Z,8Z,11Z,14Z,17Z)) (SMP0652622)

Organism: Rattus norvegicus
Category: Metabolite Pathway / Metabolic
Propagated by homology from SMP0214499

## Summary
Cardiolipin (CL) is an important component of the inner mitochondrial membrane where it constitutes about 20% of the total lipid composition. It is essential for the optimal function of numerous enzymes that are involved in mitochondrial energy metabolism (Wikipedia). Cardiolipin biosynthesis occurs mainly in the mitochondria, but there also exists an alternative synthesis route for CDP-diacylglycerol that takes place in the endoplasmic reticulum. This second route may supplement this pathway. All membrane-localized enzymes are coloured dark green in the image. First, dihydroxyacetone phosphate (or glycerone phosphate) from glycolysis is used by the cytosolic enzyme glycerol-3-phosphate dehydrogenase [NAD(+)] to synthesize sn-glycerol 3-phosphate. Second, the mitochondrial outer membrane enzyme glycerol-3-phosphate acyltransferase esterifies an acyl-group to the sn-1 position of sn-glycerol 3-phosphate to form 1-acyl-sn-glycerol 3-phosphate (lysophosphatidic acid or LPA). Third, the enzyme 1-acyl-sn-glycerol-3-phosphate acyltransferase converts LPA into phosphatidic acid (PA or 1,2-diacyl-sn-glycerol 3-phosphate) by esterifying an acyl-group to the sn-2 position of the glycerol backbone. PA is then transferred to the inner mitochondrial membrane to continue cardiolipin synthesis. Fourth, magnesium-dependent phosphatidate cytidylyltransferase catalyzes the conversion of PA into CDP-diacylglycerol. Fifth, CDP-diacylglycerol--glycerol-3-phosphate 3-phosphatidyltransferase synthesizes phosphatidylglycerophosphate (PGP). Sixth, phosphatidylglycerophosphatase and protein-tyrosine phosphatase dephosphorylates PGP to form phosphatidylglycerol (PG). Last, cardiolipin synthase catalyzes the synthesis of cardiolipin by transferring a phosphatidyl group from a second CDP-diacylglycerol to PG. It requires a divalent metal cation cofactor.

## References
PMID 15057822, PMID 22673903, PMID 15489334, PMID 15632090